AGORA2 Clostridioides difficile 002 P50 2011: Phenylalanine metabolism
Organism: Clostridioides difficile 002 P50 2011
21 reactions and 31 genes.

1. 3-deoxy-D-arabino-heptulosonate 7-phosphate synthetase (DDPA), EC 4.1.2.15
   D-Erythrose 4-phosphate + Water + Phosphoenolpyruvate -> 2-Dehydro-3-deoxy-D-arabino-heptonate 7-phosphate + hydrogenphosphate  (cytosol)
   Genes: (HMPREF1122_RS05755 or HMPREF1122_RS08110) and unknown genes
   MetaNetX MNXR1486

2. 3-dehydroquinate synthase (DHQS), EC 4.2.3.4
   2-Dehydro-3-deoxy-D-arabino-heptonate 7-phosphate -> 3-Dehydroquinate + hydrogenphosphate  (cytosol)
   Genes: WP_003428632.1 or HMPREF1122_RS08105
   MetaNetX MNXR1594

3. 3-dehydroquinate dehydratase, irreversible (DHQTi), EC 4.2.1.10
   3-Dehydroquinate -> 3-Dehydroshikimate + Water  (cytosol)
   Genes: HMPREF1122_RS02260
   MetaNetX MNXR55233

4. shikimate dehydrogenase (SHK3Dr), EC 1.1.1.25
   3-Dehydroshikimate + proton + Nicotinamide adenine dinucleotide phosphate - reduced <-> Nicotinamide adenine dinucleotide phosphate + Shikimate  (cytosol)
   Genes: HMPREF1122_RS08085 or HMPREF1122_RS13725 or WP_004453424.1 or WP_003428639.1
   MetaNetX MNXR55917

5. shikimate kinase (SHKK), EC 2.7.1.71
   ATP + Shikimate -> ADP + proton + Shikimate 5-phosphate  (cytosol)
   Genes: 997827.4.2117_1.peg
   MetaNetX MNXR4842

6. 3-phosphoshikimate 1-carboxyvinyltransferase (PSCVT), EC 2.5.1.19
   Phosphoenolpyruvate + Shikimate 5-phosphate <-> 5-O-(1-Carboxyvinyl)-3-phosphoshikimate + hydrogenphosphate  (cytosol)
   Genes: 997827.4.2113_6.peg
   MetaNetX MNXR4464

7. chorismate synthase (CHORS), EC 4.2.3.5
   5-O-(1-Carboxyvinyl)-3-phosphoshikimate -> chorismate + hydrogenphosphate  (cytosol)
   Genes: 997827.4.2114_9.peg
   MetaNetX MNXR1160

8. chorismate mutase (CHORM), EC 5.4.99.5
   chorismate -> Prephenate  (cytosol)
   Genes: 997827.4.2115_10_13.peg
   MetaNetX MNXR1159

9. L-arogenate:2-oxoglutarate aminotransferase (LARGNAT), EC 2.6.1.57
   L-Arogenate + Oxaloacetate <-> L-aspartate + Prephenate  (cytosol)
   Genes: 997827.4.2050_21.peg or 997827.4.2176_21.peg or 997827.4.2408_21.peg or 997827.4.2499_21.peg or 997827.4.2538_21.peg or 997827.4.2761_21.peg or 997827.4.2822_20.peg or 997827.4.3256_21.peg or 997827.4.3287_21.peg or 997827.4.3536_16_21.peg or 997827.4.3536_16_21.peg or 997827.4.364_21.peg or 997827.4.3647_21.peg or 997827.4.3665_20.peg or 997827.4.733_16_21.peg or 997827.4.733_16_21.peg or 997827.4.738_21.peg
   MetaNetX MNXR8691

10. prephenate dehydratase (PPNDH), EC 4.2.1.51
   proton + Prephenate -> Carbon dioxide + Water + keto-phenylpyruvate  (cytosol)
   Genes: 997827.4.2115_10_13.peg
   MetaNetX MNXR4404

11. indolepyruvate ferredoxin oxidoreductase (phenylpyvurate) (IOR2), EC 1.2.7.8
   Coenzyme A + Oxidized ferredoxin + proton + keto-phenylpyruvate <-> Carbon dioxide + Reduced ferredoxin + phenylacetyl-CoA(4-)  (cytosol)

12. CINNMRi
   trans-Cinnamate + Reduced ferredoxin -> Oxidized ferredoxin + Phenylpropanoate  (cytosol)

13. phenylacetate-CoA ligase (PACCOALr), EC 6.2.1.30
   ATP + Coenzyme A + phenylacetate <-> AMP + phenylacetyl-CoA(4-) + Diphosphate  (cytosol)

14. Phenylalanine Transaminase (PHETA1), EC 2.6.1.1, 2.6.1.42, 2.6.1.5, 2.6.1.57, 2.6.1.58, 2.6.1.9
   2-Oxoglutarate + L-phenylalanine <-> L-glutamate + keto-phenylpyruvate  (cytosol)
   Genes: 997827.4.2050_21.peg or 997827.4.2176_21.peg or 997827.4.2408_21.peg or 997827.4.2499_21.peg or 997827.4.2538_21.peg or 997827.4.2761_21.peg or 997827.4.2822_20.peg or 997827.4.3256_21.peg or 997827.4.3287_21.peg or 997827.4.3536_16_21.peg or 997827.4.3536_16_21.peg or 997827.4.364_21.peg or 997827.4.3647_21.peg or 997827.4.3665_20.peg or 997827.4.733_16_21.peg or 997827.4.733_16_21.peg or 997827.4.738_21.peg
   Rhea 25155; KEGG R00694; MetaNetX MNXR102631

15. Phenylpyruvate decarboxylase (PHPDC)
   proton + keto-phenylpyruvate -> Carbon dioxide + phenylacetaldehyde  (cytosol)
   Genes: WP_003431030.1

16. Phenyllactate oxidoreductase (PLACOR), EC 1.1.1.222, 1.1.1.237
   Nicotinamide adenine dinucleotide + Phenyllactate <-> proton + Nicotinamide adenine dinucleotide - reduced + keto-phenylpyruvate  (cytosol)

17. 2-hydroxy-6-ketonona-2,4-dienedioic acid hydrolase (HKNDDH), EC 3.7.1.-
   Water + 2-Hydroxy-6-oxonona-2,4-diene-1,9-dioate -> proton + 2-Oxopent-4-enoate + Succinate  (cytosol)
   Genes: HMPREF1122_RS16775
   MetaNetX MNXR71753

18. 2-hydroxy-6-ketononotrienedioate hydrolase (HKNTDH), EC 3.7.1.14
   Water + 2-hydroxy-6-ketononatrienedioate -> Fumarate + proton + 2-Oxopent-4-enoate  (cytosol)
   Genes: HMPREF1122_RS16775
   MetaNetX MNXR79300

19. phenylacrylic acid decarboxylase (PADCL)
   trans-4-coumarate + proton <-> 4-Vinylphenol + Carbon dioxide  (cytosol)
   Genes: WP_003431030.1

20. L-Phenylalanine Carboxy-Lyase (PHYCBOXL), EC 4.1.1.28, 4.1.1.53
   proton + L-phenylalanine -> Carbon dioxide + 2-phenylethanamine  (cytosol)
   Genes: HMPREF1122_RS14835
   Rhea 19720; KEGG R00699; MetaNetX MNXR102650

21. Phenyllactate dehydratase (PLACD)
   Phenyllactate -> trans-Cinnamate + Water  (cytosol)

Genes: 997827.4.2115_10_13.peg, 997827.4.2114_9.peg, HMPREF1122_RS05755, HMPREF1122_RS08110, WP_003428632.1, HMPREF1122_RS08105, HMPREF1122_RS02260, HMPREF1122_RS16775, 997827.4.2050_21.peg, 997827.4.2176_21.peg, 997827.4.2408_21.peg, 997827.4.2499_21.peg, 997827.4.2538_21.peg, 997827.4.2761_21.peg, 997827.4.2822_20.peg, 997827.4.3256_21.peg, 997827.4.3287_21.peg, 997827.4.3536_16_21.peg, 997827.4.364_21.peg, 997827.4.3647_21.peg, 997827.4.3665_20.peg, 997827.4.733_16_21.peg, 997827.4.738_21.peg, WP_003431030.1, HMPREF1122_RS14835, 997827.4.2113_6.peg, HMPREF1122_RS08085, HMPREF1122_RS13725, WP_004453424.1, WP_003428639.1, 997827.4.2117_1.peg